Nitrogen cycle - Deinococcus sp. AJ005
KEGG pathway dein01310
Organism: Deinococcus sp. AJ005 (Prokaryotes > Bacteria > Deinococcota > Deinococcus)
Projected from a reference pathway through KEGG orthologs, so not all of it need apply to this organism.
Class: Pathway map

Assimilatory nitrate reduction, nitrate => ammonia (module M00531, partly present)
1) Nitrate => Nitrite. Nitrite + Acceptor + H2O <=> Nitrate + Reduced acceptor (R00798, EC 1.7.99.-). Catalysed by assimilatory nitrate reductase catalytic subunit: DAAJ005_11695.
2) Nitrite => Ammonia. Ammonia + 3 NAD+ + 2 H2O <=> Nitrite + 3 NADH + 3 H+ (R00787, EC 1.7.1.15). Catalysed by nitrite reductase (NADH) small subunit: DAAJ005_16505.
